Path2Models BMID000000142795: Pyrimidine metabolism
Organism: Candidatus Kinetoplastibacterium crithidii TCC036E
39 reactions and 33 genes.
The model assigns no subsystems; reactions are grouped by the KEGG pathway of their KEGG reaction, so a group may be only a fragment of its pathway. Arrows are two-way because the pipeline did not curate directions.

reaction | equation | compartment | EC | gene rule | PMID
ATP:UMP phosphotransferase | UDP + ADP ⇌ ATP + UMP(2-) | intracellular | 2.7.4.14, 2.7.4.22, 2.7.4.25, 2.7.4.4 | CDEE_0581 or CDEE_0711 | -
Uridine 5'-monophosphate phosphohydrolase | H2O + UMP(2-) ⇌ uridine + phosphate | intracellular | 3.1.3.1, 3.1.3.2, 3.1.3.25, 3.1.3.31, 3.1.3.5, 3.1.4.16 | CDEE_0514 | -
orotidine-5'-phosphate carboxy-lyase (UMP-forming) | H(+) + orotidine 5'-phosphate(3-) ⇌ CO(2) + UMP(2-) | intracellular | 4.1.1.23 | CDEE_0527 | -
Uridine triphosphate pyrophosphohydrolase | H(+) + diphosphate(3-) + UMP(2-) ⇌ UTP (3-) + H2O | intracellular | 3.1.3.31, 3.1.4.1, 3.6.1.19, 3.6.1.23, 3.6.1.8, 3.6.1.9 | CDEE_0622 | -
UTP:RNA uridylyltransferase | diphosphate(3-) + A 3'-phosphopolynucleotide ⇌ UTP (3-) + A 3'-phosphopolynucleotide | intracellular | 2.7.7.48, 2.7.7.52, 2.7.7.6 | CDEE_0159 or CDEE_0195 or CDEE_0196 or CDEE_0528 | -
polyribonucleotide:phosphate uridylyltransferase | UDP + A 3'-phosphopolynucleotide ⇌ A 3'-phosphopolynucleotide + phosphate | intracellular | 2.7.7.8 | CDEE_0814 | -
CTP:RNA cytidylyltransferase (DNA-directed) | A 3'-phosphopolynucleotide + CTP(3-) ⇌ diphosphate(3-) + A 3'-phosphopolynucleotide | intracellular | 2.7.7.48, 2.7.7.6 | CDEE_0159 or CDEE_0195 or CDEE_0196 or CDEE_0528 | -
polyribonucleotide:phosphate cytidylyltransferase | CDP + A 3'-phosphopolynucleotide ⇌ A 3'-phosphopolynucleotide + phosphate | intracellular | 2.7.7.8 | CDEE_0814 | -
Orotidine-5'-phosphate:diphosphate phospho-alpha-D-ribosyl-transferase | orotate + 5-phosphoribosyl diphosphate ⇌ diphosphate(3-) + orotidine 5'-phosphate(3-) | intracellular | 2.4.2.10 | CDEE_0112 | -
Deoxycytidine triphosphate:DNA deoxynucleotidyltransferase (DNA-directed) | diphosphate(3-) + DNA ⇌ dCTP(3-) + DNA | intracellular | 2.7.7.7 | CDEE_0018 or CDEE_0211 or CDEE_0365 or CDEE_0407 or CDEE_0433 or CDEE_0603 or CDEE_0687 or CDEE_0745 | -
ATP:dCDP phosphotransferase | H(+) + ATP + dCDP ⇌ dCTP(3-) + ADP | intracellular | 2.7.4.6 | CDEE_0672 | -
dCTP aminohydrolase | H(+) + H2O + dCTP(3-) ⇌ NH4(+) + dUTP(3-) | intracellular | 3.5.4.13, 3.5.4.14 | CDEE_0313 | -
dUTP nucleotidohydrolase | H2O + dUTP(3-) ⇌ H(+) + diphosphate(3-) + dUMP | intracellular | 3.6.1.19, 3.6.1.23 | CDEE_0473 or CDEE_0622 | -
ATP:dUMP phosphotransferase | dUDP + ADP ⇌ dUMP + ATP | intracellular | 2.7.4.14, 2.7.4.22, 2.7.4.25, 2.7.4.4, 2.7.4.9, 2.7.4.- | CDEE_0602 | -
5,10-Methylenetetrahydrofolate:dUMP C-methyltransferase | (6R)-5,10-methylenetetrahydrofolate + dUMP ⇌ dTMP + dihydrofolate(2-) | intracellular | 2.1.1.45 | CDEE_0316 | -
ATP:dTMP phosphotransferase | dTDP + ADP ⇌ dTMP + ATP | intracellular | 2.7.4.12, 2.7.4.9 | CDEE_0602 | -
Thymidylate 5'-phosphohydrolase | H2O + dTMP ⇌ thymidine + phosphate | intracellular | 3.1.3.35, 3.1.3.5 | CDEE_0514 | -
deoxythymidine triphosphate:DNA deoxynucleotidyltransferase (DNA-directed) | diphosphate(3-) + DNA ⇌ dTTP(3-) + DNA | intracellular | 2.7.7.7 | CDEE_0018 or CDEE_0211 or CDEE_0365 or CDEE_0407 or CDEE_0433 or CDEE_0603 or CDEE_0687 or CDEE_0745 | -
ATP:dTDP phosphotransferase | H(+) + dTDP + ATP ⇌ dTTP(3-) + ADP | intracellular | 2.7.4.6 | CDEE_0672 | -
ATP:dUDP phosphotransferase | H(+) + ATP + dUDP ⇌ dUTP(3-) + ADP | intracellular | 2.7.4.6 | CDEE_0672 | -
CTP aminohydrolase | H(+) + H2O + CTP(3-) ⇌ UTP (3-) + NH4(+) | intracellular | 3.5.4.13 | CDEE_0313 | -
UTP:ammonia ligase (ADP-forming) | 2 H(+) + CTP(3-) + ADP + phosphate ⇌ UTP (3-) + NH4(+) + ATP | intracellular | 6.3.4.2 | CDEE_0734 | -
ATP:UDP phosphotransferase | H(+) + UDP + ATP ⇌ UTP (3-) + ADP | intracellular | 2.7.4.6 | CDEE_0672 | -
UTP:L-glutamine amido-ligase (ADP-forming) | 2 H(+) + CTP(3-) + ADP + L-glutamate + phosphate ⇌ UTP (3-) + H2O + ATP + L-glutamine zwitterion | intracellular | 6.3.4.2 | CDEE_0734 | -
hydrogen-carbonate:L-glutamine amido-ligase (ADP-forming, carbamate-phosphorylating) | H2O + 2 ATP + L-glutamine zwitterion + bicarbonate ⇌ 2 H(+) + carbamoyl phosphate(2-) + 2 ADP + L-glutamate + phosphate | intracellular | 6.3.5.5 | CDEE_0369 or CDEE_0370 | -
carbamoyl-phosphate:L-aspartate carbamoyltransferase | H(+) + N-carbamoyl-L-aspartate(2-) + phosphate ⇌ carbamoyl phosphate(2-) + L-aspartate(1-) | intracellular | 2.1.3.2 | CDEE_0445 | -
(S)-dihydroorotate:fumarate oxidoreductase | orotate + succinate(2-) ⇌ (S)-dihydroorotate + fumarate(2-) | intracellular | 1.3.98.1 | CDEE_0843 | -
(S)-dihydroorotate amidohydrolase | H2O + (S)-dihydroorotate ⇌ H(+) + N-carbamoyl-L-aspartate(2-) | intracellular | 3.5.2.3 | CDEE_0902 | -
(S)-dihydroorotate:quinone oxidoreductase | orotate + a quinol ⇌ a quinone + (S)-dihydroorotate | intracellular | 1.3.5.2 | CDEE_0843 | -
(S)-dihydroorotate:NAD+ oxidoreductase | H(+) + NADH(2-) + orotate ⇌ (S)-dihydroorotate + NAD(+) | intracellular | 1.3.1.14, 1.3.3.2, 1.3.99.11 | CDEE_0843 | -
ATP:CDP phosphotransferase | H(+) + CDP + ATP ⇌ CTP(3-) + ADP | intracellular | 2.7.4.3, 2.7.4.6 | CDEE_0672 | -
ATP:CMP phosphotransferase | CDP + ADP ⇌ ATP + CMP | intracellular | 2.7.4.14, 2.7.4.25, 2.7.4.3 | CDEE_0711 | -
Cytidine-5'-monophosphate phosphohydrolase | H2O + CMP ⇌ cytidine + phosphate | intracellular | 3.1.3.1, 3.1.3.2, 3.1.3.5 | CDEE_0514 | -
2'-Deoxyuridine 5'-diphosphate:oxidized-thioredoxin 2'-oxidoreductase | thioredoxin + UDP ⇌ thioredoxin disulfide + H2O + dUDP | intracellular | 1.17.4.1 | CDEE_0045 or CDEE_0046 | -
NADPH:oxidized-thioredoxin oxidoreductase | H(+) + thioredoxin disulfide + NADPH ⇌ thioredoxin + NADP(+) | intracellular | 1.6.4.5, 1.8.1.9 | CDEE_0827 | -
2'-Deoxycytidine diphosphate:oxidized-thioredoxin 2'-oxidoreductase | thioredoxin + CDP ⇌ thioredoxin disulfide + H2O + dCDP | intracellular | 1.17.4.1 | CDEE_0045 or CDEE_0046 | -
ATP:dCMP phosphotransferase | dCDP + ADP ⇌ dCMP(2-) + ATP | intracellular | 2.7.4.14, 2.7.4.25, 2.7.4.- | CDEE_0711 | -
2'-Deoxycytidine 5'-monophosphate phosphohydrolase | H2O + dCMP(2-) ⇌ 2'-deoxycytidine + phosphate | intracellular | 3.1.3.-, 3.1.3.5 | CDEE_0514 | -
dCDP nucleotidohydrolase | H2O + dCDP ⇌ H(+) + dCMP(2-) + phosphate | intracellular | 3.6.1.12, 3.6.1.15, 3.6.1.19, 3.6.1.6, 3.6.1.9 | CDEE_0711 | -